One subsystem of BiGGr 316407_41, a genome-scale metabolic model of Escherichia coli str. K-12 substr. W3110 (genome 316407.41): 7 reactions and 10 genes.
The model file names no subsystems; reactions are grouped by the subsystem or pathway that their identifiers have in BiGG, VMH, KEGG or MetaCyc, so a group may be only a fragment of its pathway.

- isocitrate(3-) => glyoxylate + succinate(2-) in the cytosol. Isocitrate lyase (EC 4.1.3.1), encoded by IHCJIIMH_03933.
- acetyl-CoA(4-) + glyoxylate + water => coenzyme A(4-) + hydron + (S)-malate(2-) in the cytosol. malate synthase (EC 2.3.3.9), encoded by IHCJIIMH_03932 or IHCJIIMH_02902.
- (S)-malate(2-) + NAD(1-) => carbon dioxide + NADH(2-) + pyruvate in the cytosol. malic enzyme (NAD) (EC 1.1.1.38, 1.1.1.39), encoded by IHCJIIMH_01402.
- (S)-malate(2-) + NADP(3-) => carbon dioxide + NADPH(4-) + pyruvate in the cytosol. malic enzyme (NADP) (EC 1.1.1.40), encoded by IHCJIIMH_02396.
- water + triphosphate(4-) => hydron + hydrogenphosphate + diphosphate(3-) in the cytosol. inorganic triphosphatase (EC 3.6.1.25), encoded by IHCJIIMH_02437 or IHCJIIMH_02674 or IHCJIIMH_02959.
- ATP(4-) + oxaloacetate(2-) => ADP(3-) + carbon dioxide + phosphonatoenolpyruvate in the cytosol. phosphoenolpyruvate carboxykinase (EC 4.1.1.49), encoded by IHCJIIMH_03799.
- carbon dioxide + water + phosphonatoenolpyruvate => hydron + oxaloacetate(2-) + hydrogenphosphate in the cytosol. phosphoenolpyruvate carboxylase (EC 4.1.1.31), encoded by IHCJIIMH_03231.

Genes: IHCJIIMH_03799, IHCJIIMH_01402, IHCJIIMH_03933, IHCJIIMH_03231, IHCJIIMH_03932, IHCJIIMH_02902, IHCJIIMH_02396, IHCJIIMH_02437, IHCJIIMH_02674, IHCJIIMH_02959

Subsystem: Anaplerotic Reactions